# Microbial metabolism in diverse environments - Xenorhabdus bovienii SS-2004 (part 2 of 2)
KEGG pathway xbo01120
Organism: Xenorhabdus bovienii SS-2004 (Prokaryotes > Bacteria > Enterobacteria > Xenorhabdus)
Derived from the reference map by orthology, which does not show that the pathway is active here.

## Further reactions
- L-Aspartate <=> 4-Phospho-L-aspartate. ATP + L-Aspartate <=> ADP + 4-Phospho-L-aspartate (R00480, EC 2.7.2.4). Catalysed by aspartate kinase: lysC (XBJ1_4003); bifunctional aspartokinase / homoserine dehydrogenase 1: thrA (XBJ1_3515); bifunctional aspartokinase / homoserine dehydrogenase 2: metL (XBJ1_4276).
- 4-Phospho-L-aspartate <=> L-Aspartate 4-semialdehyde. L-Aspartate 4-semialdehyde + Orthophosphate + NADP+ <=> 4-Phospho-L-aspartate + NADPH + H+ (R02291, EC 1.2.1.11). Catalysed by aspartate-semialdehyde dehydrogenase: asd (XBJ1_0008).
- 2-Dehydro-3-deoxy-6-phospho-D-gluconate <=> Pyruvate + D-Glyceraldehyde 3-phosphate. 2-Dehydro-3-deoxy-6-phospho-D-gluconate <=> D-Glyceraldehyde 3-phosphate + Pyruvate (R05605, EC 4.1.2.14). Catalysed by 2-dehydro-3-deoxyphosphogluconate aldolase / (4S)-4-hydroxy-2-oxoglutarate aldolase: eda (XBJ1_4005).
- D-Fructose 6-phosphate <=> D-Fructose 1,6-bisphosphate. ATP + D-Fructose 6-phosphate <=> ADP + D-Fructose 1,6-bisphosphate (R00756, EC 2.7.1.11). Catalysed by 6-phosphofructokinase 1: pfkA (XBJ1_4302).
- Oxaloacetate <=> Phosphoenolpyruvate. ATP + Oxaloacetate <=> ADP + Phosphoenolpyruvate + CO2 (R00341, EC 4.1.1.49). Catalysed by phosphoenolpyruvate carboxykinase (ATP): pck (XBJ1_0071).
- (S)-Malate <=> Pyruvate + CO2. (S)-Malate + NADP+ <=> Pyruvate + CO2 + NADPH + H+ (R00216, EC 1.1.1.40). Catalysed by malate dehydrogenase (oxaloacetate-decarboxylating)(NADP+): maeB (XBJ1_2590).
- Acetaldehyde <=> Acetate. Acetaldehyde + NAD+ + H2O <=> Acetate + NADH + H+ (R00710, EC 1.2.1.3). Catalysed by aldehyde dehydrogenase (NAD+): aldB (XBJ1_3649).
- Glycolate <=> Glyoxylate. Glycolate + NADP+ <=> Glyoxylate + NADPH + H+ (R00465, EC 1.1.1.79). Catalysed by glyoxylate/hydroxypyruvate reductase: ghrA.
- (S)-Malate <=> Glyoxylate. (S)-Malate + CoA <=> Acetyl-CoA + H2O + Glyoxylate (R00472, EC 2.3.3.9). Catalysed by malate synthase: aceB (XBJ1_4009).
- Pyruvate <=> Phosphoenolpyruvate. ATP + Pyruvate <=> ADP + Phosphoenolpyruvate (R00200, EC 2.7.1.40). Catalysed by pyruvate kinase: pykA (XBJ1_2231), pykF (XBJ1_2503).
- Pyruvate <=> Acetyl-CoA. Pyruvate + CoA + NAD+ <=> Acetyl-CoA + CO2 + NADH + H+ (R00209, EC 1.2.1.104). Catalysed by pyruvate dehydrogenase E1 component: aceE (XBJ1_3455); dihydrolipoyl dehydrogenase: lpd (XBJ1_3453); pyruvate dehydrogenase E2 component (dihydrolipoyllysine-residue acetyltransferase): aceF (XBJ1_3454).
- Pyruvate <=> Acetyl-CoA. Acetyl-CoA + Formate <=> CoA + Pyruvate (R00212, EC 2.3.1.54). Catalysed by formate C-acetyltransferase: pflB (XBJ1_0821).
- Pyruvate + Succinate semialdehyde <=> 2,4-Dihydroxyhept-2-enedioate. Succinate semialdehyde + Pyruvate <=> 2,4-Dihydroxyhept-2-enedioate (R01647, EC 4.1.2.52). Catalysed by 4-hydroxy-2-oxoheptanedioate aldolase: yfaU (XBJ1_0873).
- Succinate semialdehyde <=> Succinate. Succinate semialdehyde + NAD+ + H2O <=> Succinate + NADH + H+ (R00713, EC 1.2.1.16). Catalysed by succinate-semialdehyde dehydrogenase / glutarate-semialdehyde dehydrogenase: gabD.
- Succinate semialdehyde <=> Succinate. Succinate semialdehyde + NADP+ + H2O <=> Succinate + NADPH + H+ (R00714, EC 1.2.1.16, 1.2.1.79). Catalysed by succinate-semialdehyde dehydrogenase / glutarate-semialdehyde dehydrogenase: gabD.
- (S)-3-Hydroxybutanoyl-CoA <=> Acetoacetyl-CoA. (S)-3-Hydroxybutanoyl-CoA + NADP+ <=> Acetoacetyl-CoA + NADPH + H+ (R01976, EC 1.1.1.157). Catalysed by 3-hydroxybutyryl-CoA dehydrogenase: paaH, XBJ1_2687.
- L-Glutamate <=> L-Glutamine. 2 L-Glutamate + NADP+ <=> L-Glutamine + 2-Oxoglutarate + NADPH + H+ (R00114, EC 1.4.1.13). Catalysed by glutamate synthase (NADPH) large chain: gltB; glutamate synthase (NADPH) small chain: gltD.
- 2-Oxoglutarate <=> Succinyl-CoA. 2-Oxoglutarate + CoA + NAD+ <=> Succinyl-CoA + CO2 + NADH + H+ (R08549, EC 1.2.1.105). Catalysed by 2-oxoglutarate dehydrogenase E1 component: sucA (XBJ1_1057); dihydrolipoyl dehydrogenase: lpd; 2-oxoglutarate dehydrogenase E2 component (dihydrolipoamide succinyltransferase): sucB (XBJ1_1056).
- 4-Aminobutanoate <=> Succinate semialdehyde. 4-Aminobutanoate + 2-Oxoglutarate <=> Succinate semialdehyde + L-Glutamate (R01648, EC 2.6.1.19). Catalysed by 4-aminobutyrate aminotransferase: goaG (XBJ1_0083).
- L-Glutamate <=> L-Glutamyl-tRNA(Glu). tRNA(Glu) + L-Glutamate + ATP <=> L-Glutamyl-tRNA(Glu) + Diphosphate + AMP (R05578, EC 6.1.1.17). Catalysed by glutamyl-tRNA synthetase: gltX (XBJ1_3116).
- L-Glutamyl-tRNA(Glu) <=> (S)-4-Amino-5-oxopentanoate. L-Glutamyl-tRNA(Glu) + NADPH + H+ <=> (S)-4-Amino-5-oxopentanoate + tRNA(Glu) + NADP+ (R04109, EC 1.2.1.70). Catalysed by glutamyl-tRNA reductase: hemA (XBJ1_2201).
- (S)-4-Amino-5-oxopentanoate <=> 5-Aminolevulinate. 5-Aminolevulinate <=> (S)-4-Amino-5-oxopentanoate (R02272, EC 5.4.3.8). Catalysed by glutamate-1-semialdehyde 2,1-aminomutase: hemL (XBJ1_3661).
- 5-Aminolevulinate <=> Porphobilinogen. 2 5-Aminolevulinate <=> Porphobilinogen + 2 H2O (R00036, EC 4.2.1.24). Catalysed by porphobilinogen synthase: hemB (XBJ1_0512).
- Porphobilinogen <=> Hydroxymethylbilane. 4 Porphobilinogen + H2O <=> Hydroxymethylbilane + 4 Ammonia (R00084, EC 2.5.1.61). Catalysed by hydroxymethylbilane synthase: hemC (XBJ1_4160).
- Hydroxymethylbilane <=> Uroporphyrinogen III. Hydroxymethylbilane <=> Uroporphyrinogen III + H2O (R03165, EC 4.2.1.75). Catalysed by uroporphyrinogen-III synthase: hemD (XBJ1_4161).
- Uroporphyrinogen III <=> Precorrin 2. 2 S-Adenosyl-L-methionine + Uroporphyrinogen III <=> 2 S-Adenosyl-L-homocysteine + Precorrin 2 (R03194, EC 2.1.1.107). Catalysed by uroporphyrin-III C-methyltransferase / precorrin-2 dehydrogenase / sirohydrochlorin ferrochelatase: cysG (XBJ1_3609); uroporphyrin-III C-methyltransferase: XBJ1_0853; uroporphyrin-III C-methyltransferase: hemX (XBJ1_4162).
- Precorrin 2 <=> Sirohydrochlorin. Precorrin 2 + NAD+ <=> Sirohydrochlorin + NADH + H+ (R03947, EC 1.3.1.76). Catalysed by uroporphyrin-III C-methyltransferase / precorrin-2 dehydrogenase / sirohydrochlorin ferrochelatase: cysG.
- Isocitrate <=> Glyoxylate. Isocitrate <=> Succinate + Glyoxylate (R00479, EC 4.1.3.1). Catalysed by isocitrate/methylisocitrate lyase: aceA.
- 3-Phospho-D-glycerate <=> 3-Phosphonooxypyruvate. 3-Phospho-D-glycerate + NAD+ <=> 3-Phosphonooxypyruvate + NADH + H+ (R01513, EC 1.1.1.95). Catalysed by D-3-phosphoglycerate dehydrogenase / 2-oxoglutarate reductase: serA (XBJ1_3444).
- D-Ribose 5-phosphate <=> 5-Phospho-alpha-D-ribose 1-diphosphate. ATP + D-Ribose 5-phosphate <=> AMP + 5-Phospho-alpha-D-ribose 1-diphosphate (R01049, EC 2.7.6.1). Catalysed by ribose-phosphate pyrophosphokinase: prs (XBJ1_2198).
- L-Serine <=> O-Acetyl-L-serine. L-Serine + Acetyl-CoA <=> O-Acetyl-L-serine + CoA (R00586, EC 2.3.1.30). Catalysed by serine O-acetyltransferase: cysE (XBJ1_4330).
- Hydrogen sulfide + O-Acetyl-L-serine <=> Acetate + L-Cysteine. O-Acetyl-L-serine + Hydrogen sulfide <=> L-Cysteine + Acetate (R00897, EC 2.5.1.47). Catalysed by cysteine synthase: XBJ1_1629, cysK (XBJ1_3122).
- L-Serine <=> 5,10-Methylenetetrahydromethanopterin. L-Serine + 5,6,7,8-Tetrahydromethanopterin <=> 5,10-Methylenetetrahydromethanopterin + Glycine + H2O (R09099, EC 2.1.2.1). Catalysed by glycine hydroxymethyltransferase: glyA.
- 2-Phospho-D-glycerate <=> 3-Phospho-D-glycerate (R01518, EC 5.4.2.11). Catalysed by 2,3-bisphosphoglycerate-dependent phosphoglycerate mutase: gpmA (XBJ1_1038); 2,3-bisphosphoglycerate-dependent phosphoglycerate mutase: ytjC (XBJ1_3521).
- alpha-D-Glucose 6-phosphate <=> beta-D-Fructose 6-phosphate (R02740, EC 5.3.1.9). Catalysed by glucose-6-phosphate isomerase: pgi.
- 4-Hydroxybenzoate <=> Phenol. 4-Hydroxybenzoate <=> Phenol + CO2 (R01238, EC 4.1.1.61). Catalysed by flavin prenyltransferase: ubiX (XBJ1_2958).
- S-(Hydroxymethyl)glutathione <=> S-Formylglutathione. S-(Hydroxymethyl)glutathione + NAD+ <=> S-Formylglutathione + NADH + H+ (R06983, EC 1.1.1.284). Catalysed by S-(hydroxymethyl)glutathione dehydrogenase / alcohol dehydrogenase: adhC (XBJ1_3896).
- S-Formylglutathione <=> Formate. S-Formylglutathione + H2O <=> Formate + Glutathione (R00527, EC 3.1.2.12). Catalysed by S-formylglutathione hydrolase: yaiM (XBJ1_3897).
- D-Gluconic acid <=> 6-Phospho-D-gluconate. ATP + D-Gluconic acid <=> ADP + 6-Phospho-D-gluconate (R01737, EC 2.7.1.12). Catalysed by gluconokinase: gntK (XBJ1_3723).
- L-Aspartate 4-semialdehyde <=> (2S,4S)-4-Hydroxy-2,3,4,5-tetrahydrodipicolinate. L-Aspartate 4-semialdehyde + Pyruvate <=> (2S,4S)-4-Hydroxy-2,3,4,5-tetrahydrodipicolinate + H2O (R10147, EC 4.3.3.7). Catalysed by 4-hydroxy-tetrahydrodipicolinate synthase: dapA (XBJ1_2630).
- 2-Oxohept-3-enedioate <=> 2,4-Dihydroxyhept-2-enedioate. 2-Oxohept-3-enedioate + H2O <=> 2,4-Dihydroxyhept-2-enedioate (R04132, EC 4.2.1.-). Catalysed by 2-oxo-hept-3-ene-1,7-dioate hydratase: XBJ1_0872.
- 3-Hydroxypimeloyl-CoA <=> 3-Oxopimeloyl-CoA. 3-Hydroxypimeloyl-CoA + NAD+ <=> 3-Oxopimeloyl-CoA + NADH + H+ (R05305, EC 1.1.1.35). Catalysed by 3-hydroxyacyl-CoA dehydrogenase / enoyl-CoA hydratase / 3-hydroxybutyryl-CoA epimerase: fadJ; 3-hydroxyacyl-CoA dehydrogenase / enoyl-CoA hydratase / 3-hydroxybutyryl-CoA epimerase / enoyl-CoA isomerase: fadB.
- 3-Oxopimeloyl-CoA <=> Glutaryl-CoA. 3-Oxopimeloyl-CoA + CoA <=> Glutaryl-CoA + Acetyl-CoA (R05586, EC 2.3.1.16). Catalysed by acetyl-CoA acyltransferase: fadA, fadI.
- Ammonia <=> L-Glutamine. ATP + L-Glutamate + Ammonia <=> ADP + Orthophosphate + L-Glutamine (R00253, EC 6.3.1.2). Catalysed by glutamine synthetase: glnA (XBJ1_0211).
- 3'-Phosphoadenylyl sulfate <=> Adenylyl sulfate. 3'-Phosphoadenylyl sulfate + H2O <=> Adenylyl sulfate + Orthophosphate (R00508, EC 3.1.3.7). Catalysed by 3'(2'), 5'-bisphosphate nucleotidase: cysQ (XBJ1_0334).
- O-Succinyl-L-homoserine + Hydrogen sulfide <=> L-Homocysteine + Succinate (R01288, EC 2.5.1.48). Catalysed by cystathionine gamma-synthase: metB (XBJ1_4277).
- Thiosulfate <=> Sulfite. Thiosulfate + Cyanide ion <=> Sulfite + Thiocyanate (R01931, EC 2.8.1.1). Catalysed by thiosulfate/3-mercaptopyruvate sulfurtransferase: sseA (XBJ1_0966); thiosulfate sulfurtransferase: glpE (XBJ1_0142).
- D-Glucose 1-phosphate <=> UDP-glucose. UTP + D-Glucose 1-phosphate <=> Diphosphate + UDP-glucose (R00289, EC 2.7.7.9). Catalysed by UTP--glucose-1-phosphate uridylyltransferase: galU (XBJ1_2435).
- UDP-glucose <=> UDP-glucuronate. UDP-glucose + H2O + 2 NAD+ <=> UDP-glucuronate + 2 NADH + 2 H+ (R00286, EC 1.1.1.22). Catalysed by UDPglucose 6-dehydrogenase: XBJ1_2434, ugd (XBJ1_4328).
- O-Phospho-L-serine <=> L-Serine. O-Phospho-L-serine + H2O <=> L-Serine + Orthophosphate (R00582, EC 3.1.3.3). Catalysed by phosphoserine phosphatase: serB (XBJ1_3529).
- (R)-Lactate <=> Pyruvate. (R)-Lactate + NAD+ <=> Pyruvate + NADH + H+ (R00704, EC 1.1.1.28). Catalysed by D-lactate dehydrogenase (quinone): dld (XBJ1_2871); D-lactate dehydrogenase: ldhA (XBJ1_2373).
- Ethanol <=> Acetaldehyde. Ethanol + NAD+ <=> Acetaldehyde + NADH + H+ (R00754, EC 1.1.1.1). Catalysed by S-(hydroxymethyl)glutathione dehydrogenase / alcohol dehydrogenase: adhC; acetaldehyde dehydrogenase / alcohol dehydrogenase: adhE; alcohol dehydrogenase: yiaY (XBJ1_0925).
- D-Fructose 1-phosphate <=> Glycerone phosphate. D-Fructose 1-phosphate <=> Glycerone phosphate + D-Glyceraldehyde (R02568, EC 4.1.2.13). Catalysed by fructose-bisphosphate aldolase, class II: fbaA.
- D-Glucose 1-phosphate <=> alpha-D-Glucose. D-Glucose 1-phosphate + H2O <=> alpha-D-Glucose + Orthophosphate (R00947, EC 3.1.3.10). Catalysed by glucose-1-phosphatase: yihX (XBJ1_0225).
- D-Glucose 1-phosphate <=> alpha-D-Glucose 6-phosphate (R00959, EC 5.4.2.2). Catalysed by phosphoglucomutase: pgm (XBJ1_1074).
- Butanal <=> Butanoyl-CoA. Butanal + CoA + NAD+ <=> Butanoyl-CoA + NADH + H+ (R01172, EC 1.2.1.10). Catalysed by acetaldehyde dehydrogenase (acetylating): XBJ1_0406; acetaldehyde dehydrogenase / alcohol dehydrogenase: adhE.
- Benzoyl phosphate <=> Benzoate. Benzoyl phosphate + H2O <=> Benzoate + Orthophosphate (R01421, EC 3.6.1.7). Catalysed by acylphosphatase: yccX (XBJ1_0762).
- Pyridoxamine <=> Pyridoxal. Pyridoxamine + H2O + Oxygen <=> Pyridoxal + Ammonia + Hydrogen peroxide (R01710, EC 1.4.3.5). Catalysed by pyridoxamine 5'-phosphate oxidase: pdxH (XBJ1_2487).
- Pyridoxine <=> Pyridoxal. Pyridoxine + Oxygen <=> Pyridoxal + Hydrogen peroxide (R01711, EC 1.4.3.5). Catalysed by pyridoxamine 5'-phosphate oxidase: pdxH.
- L-Homoserine <=> O-Phospho-L-homoserine. ATP + L-Homoserine <=> ADP + O-Phospho-L-homoserine (R01771, EC 2.7.1.39). Catalysed by homoserine kinase: thrB (XBJ1_3514).
- O-Phospho-L-homoserine <=> L-Threonine. O-Phospho-L-homoserine + H2O <=> L-Threonine + Orthophosphate (R01466, EC 4.2.3.1). Catalysed by threonine synthase: thrC (XBJ1_3513).
- L-Homoserine <=> L-Aspartate 4-semialdehyde. L-Homoserine + NAD+ <=> L-Aspartate 4-semialdehyde + NADH + H+ (R01773, EC 1.1.1.3). Catalysed by bifunctional aspartokinase / homoserine dehydrogenase 1: thrA; bifunctional aspartokinase / homoserine dehydrogenase 2: metL.
- L-Homoserine <=> L-Aspartate 4-semialdehyde. L-Homoserine + NADP+ <=> L-Aspartate 4-semialdehyde + NADPH + H+ (R01775, EC 1.1.1.3). Catalysed by bifunctional aspartokinase / homoserine dehydrogenase 1: thrA; bifunctional aspartokinase / homoserine dehydrogenase 2: metL.
- L-Homoserine <=> O-Succinyl-L-homoserine. Succinyl-CoA + L-Homoserine <=> CoA + O-Succinyl-L-homoserine (R01777, EC 2.3.1.46). Catalysed by homoserine O-succinyltransferase/O-acetyltransferase: metA (XBJ1_4010).
- 4-Hydroxyphenylacetate <=> 3,4-Dihydroxyphenylacetate. 4-Hydroxyphenylacetate + Oxygen + NADH + H+ <=> 3,4-Dihydroxyphenylacetate + NAD+ + H2O (R02698, EC 1.14.14.9). Catalysed by 4-hydroxyphenylacetate 3-monooxygenase: XBJ1_3600; flavin reductase (NADH): ycdH (XBJ1_3599).
- N-Succinyl-LL-2,6-diaminoheptanedioate <=> LL-2,6-Diaminoheptanedioate. N-Succinyl-LL-2,6-diaminoheptanedioate + H2O <=> Succinate + LL-2,6-Diaminoheptanedioate (R02734, EC 3.5.1.18). Catalysed by succinyl-diaminopimelate desuccinylase: dapE (XBJ1_2595).
- LL-2,6-Diaminoheptanedioate <=> meso-2,6-Diaminoheptanedioate (R02735, EC 5.1.1.7). Catalysed by diaminopimelate epimerase: dapF (XBJ1_4155).
- meso-2,6-Diaminoheptanedioate <=> L-Lysine. meso-2,6-Diaminoheptanedioate <=> L-Lysine + CO2 (R00451, EC 4.1.1.20). Catalysed by diaminopimelate decarboxylase: lysA (XBJ1_3331).
- 7-Methyl-3-oxo-6-octenoyl-CoA <=> 5-Methylhex-4-enoyl-CoA + Acetyl-CoA. 7-Methyl-3-oxo-6-octenoyl-CoA + CoA <=> 5-Methylhex-4-enoyl-CoA + Acetyl-CoA (R08091, EC 2.3.1.16). Catalysed by acetyl-CoA acyltransferase: fadA, fadI.
- (2E)-5-Methylhexa-2,4-dienoyl-CoA <=> 3-Hydroxy-5-methylhex-4-enoyl-CoA. (2E)-5-Methylhexa-2,4-dienoyl-CoA + H2O <=> 3-Hydroxy-5-methylhex-4-enoyl-CoA (R08093, EC 4.2.1.17). Catalysed by enoyl-CoA hydratase: paaF; 3-hydroxyacyl-CoA dehydrogenase / enoyl-CoA hydratase / 3-hydroxybutyryl-CoA epimerase: fadJ; 3-hydroxyacyl-CoA dehydrogenase / enoyl-CoA hydratase / 3-hydroxybutyryl-CoA epimerase / enoyl-CoA isomerase: fadB.
- 3-Hydroxy-5-methylhex-4-enoyl-CoA <=> 5-Methyl-3-oxo-4-hexenoyl-CoA. 3-Hydroxy-5-methylhex-4-enoyl-CoA + NAD+ <=> 5-Methyl-3-oxo-4-hexenoyl-CoA + NADH + H+ (R08094, EC 1.1.1.35). Catalysed by 3-hydroxyacyl-CoA dehydrogenase / enoyl-CoA hydratase / 3-hydroxybutyryl-CoA epimerase: fadJ; 3-hydroxyacyl-CoA dehydrogenase / enoyl-CoA hydratase / 3-hydroxybutyryl-CoA epimerase / enoyl-CoA isomerase: fadB.
- 5-Methyl-3-oxo-4-hexenoyl-CoA <=> 3-Methylcrotonyl-CoA. 5-Methyl-3-oxo-4-hexenoyl-CoA + CoA <=> 3-Methylcrotonyl-CoA + Acetyl-CoA (R08095, EC 2.3.1.16). Catalysed by acetyl-CoA acyltransferase: fadA, fadI.
- O-Phospho-L-serine <=> 3-Phosphonooxypyruvate. O-Phospho-L-serine + 2-Oxoglutarate <=> 3-Phosphonooxypyruvate + L-Glutamate (R04173, EC 2.6.1.52). Catalysed by phosphoserine aminotransferase: serC (XBJ1_0817).
- 2,3,4,5-Tetrahydrodipicolinate <=> (2S,4S)-4-Hydroxy-2,3,4,5-tetrahydrodipicolinate. 2,3,4,5-Tetrahydrodipicolinate + NAD+ + H2O <=> (2S,4S)-4-Hydroxy-2,3,4,5-tetrahydrodipicolinate + NADH + H+ (R04198, EC 1.17.1.8). Catalysed by 4-hydroxy-tetrahydrodipicolinate reductase: dapB (XBJ1_1722).
- 2,3,4,5-Tetrahydrodipicolinate <=> (2S,4S)-4-Hydroxy-2,3,4,5-tetrahydrodipicolinate. 2,3,4,5-Tetrahydrodipicolinate + NADP+ + H2O <=> (2S,4S)-4-Hydroxy-2,3,4,5-tetrahydrodipicolinate + NADPH + H+ (R04199, EC 1.17.1.8). Catalysed by 4-hydroxy-tetrahydrodipicolinate reductase: dapB.
- 2,3,4,5-Tetrahydrodipicolinate <=> N-Succinyl-2-L-amino-6-oxoheptanedioate. Succinyl-CoA + 2,3,4,5-Tetrahydrodipicolinate + H2O <=> CoA + N-Succinyl-2-L-amino-6-oxoheptanedioate (R04365, EC 2.3.1.117). Catalysed by 2,3,4,5-tetrahydropyridine-2,6-dicarboxylate N-succinyltransferase: dapD (XBJ1_0586).
- Chloroacetaldehyde <=> Chloroacetic acid. Chloroacetaldehyde + NAD+ + H2O <=> Chloroacetic acid + NADH + H+ (R05286, EC 1.2.1.3). Catalysed by aldehyde dehydrogenase (NAD+): aldB.
- trans-3-Chloro-2-propene-1-ol <=> trans-3-Chloroallyl aldehyde. trans-3-Chloro-2-propene-1-ol + NAD+ <=> trans-3-Chloroallyl aldehyde + NADH + H+ (R05233, EC 1.1.1.1). Catalysed by S-(hydroxymethyl)glutathione dehydrogenase / alcohol dehydrogenase: adhC; acetaldehyde dehydrogenase / alcohol dehydrogenase: adhE; alcohol dehydrogenase: yiaY.
- trans-3-Chloroallyl aldehyde <=> trans-3-Chloroacrylic acid. trans-3-Chloroallyl aldehyde + H2O <=> trans-3-Chloroacrylic acid + 2 H+ (R05237, EC 1.2.1.3). Catalysed by aldehyde dehydrogenase (NAD+): aldB.
- cis-3-Chloro-2-propene-1-ol <=> cis-3-Chloroallyl aldehyde. cis-3-Chloro-2-propene-1-ol + NAD+ <=> cis-3-Chloroallyl aldehyde + NADH + H+ (R05234, EC 1.1.1.1). Catalysed by S-(hydroxymethyl)glutathione dehydrogenase / alcohol dehydrogenase: adhC; acetaldehyde dehydrogenase / alcohol dehydrogenase: adhE; alcohol dehydrogenase: yiaY.
- cis-3-Chloroallyl aldehyde <=> cis-3-Chloroacrylic acid. cis-3-Chloroallyl aldehyde + H2O <=> cis-3-Chloroacrylic acid + 2 H+ (R05238, EC 1.2.1.3). Catalysed by aldehyde dehydrogenase (NAD+): aldB.
- Phenylacetaldehyde <=> Phenylacetic acid. Phenylacetaldehyde + NAD+ + H2O <=> Phenylacetic acid + NADH + H+ (R02536, EC 1.2.1.39). Catalysed by phenylacetaldehyde dehydrogenase: feaB (XBJ1_3555).
- Benzoylacetyl-CoA <=> Benzoyl-CoA. Benzoylacetyl-CoA + CoA <=> Benzoyl-CoA + Acetyl-CoA (R05506, EC 2.3.1.16). Catalysed by acetyl-CoA acyltransferase: fadA, fadI.
- 1-Hydroxymethylnaphthalene <=> 1-Naphthaldehyde. 1-Hydroxymethylnaphthalene + NAD+ <=> 1-Naphthaldehyde + NADH + H+ (R06917, EC 1.1.1.1). Catalysed by S-(hydroxymethyl)glutathione dehydrogenase / alcohol dehydrogenase: adhC; acetaldehyde dehydrogenase / alcohol dehydrogenase: adhE; alcohol dehydrogenase: yiaY.
- (2-Naphthyl)methanol <=> 2-Naphthaldehyde. (2-Naphthyl)methanol + NAD+ <=> 2-Naphthaldehyde + NADH + H+ (R06927, EC 1.1.1.1). Catalysed by S-(hydroxymethyl)glutathione dehydrogenase / alcohol dehydrogenase: adhC; acetaldehyde dehydrogenase / alcohol dehydrogenase: adhE; alcohol dehydrogenase: yiaY.
- 3,24-Dioxocholest-4-en-26-oyl-CoA <=> 3-Oxochol-4-en-24-oyl-CoA. 3,24-Dioxocholest-4-en-26-oyl-CoA + CoA <=> 3-Oxochol-4-en-24-oyl-CoA + Propanoyl-CoA (R13467, EC 2.3.1.16). Catalysed by acetyl-CoA acyltransferase: fadA, fadI.
- 3,22-Dioxochol-4-en-24-oyl-CoA <=> 3-Oxopregnene-20-carboxyl-CoA. 3,22-Dioxochol-4-en-24-oyl-CoA + CoA <=> 3-Oxopregnene-20-carboxyl-CoA + Acetyl-CoA (R13471, EC 2.3.1.16). Catalysed by acetyl-CoA acyltransferase: fadA, fadI.
- 3-[(3aS,4S,5R,7aS)-5-Hydroxy-7a-methyl-1-oxooctahydro-1H-inden-4-yl]-3-oxopropanoyl-CoA <=> (3aS,4S,5R,7aS)-5-Hydroxy-7a-methyl-1-oxooctahydro-1H-indene-4-carboxyl-CoA + Acetyl-CoA. 3-[(3aS,4S,5R,7aS)-5-Hydroxy-7a-methyl-1-oxooctahydro-1H-inden-4-yl]-3-oxopropanoyl-CoA + CoA <=> (3aS,4S,5R,7aS)-5-Hydroxy-7a-methyl-1-oxooctahydro-1H-indene-4-carboxyl-CoA + Acetyl-CoA (R13479, EC 2.3.1.16). Catalysed by acetyl-CoA acyltransferase: fadA, fadI.
- 9-Carboxy-6-methyl-3,7-dioxononanoyl-CoA <=> 7-Carboxy-4-methyl-5-oxoheptanoyl-CoA. 9-Carboxy-6-methyl-3,7-dioxononanoyl-CoA + CoA <=> 7-Carboxy-4-methyl-5-oxoheptanoyl-CoA + Acetyl-CoA (R13483, EC 2.3.1.16). Catalysed by acetyl-CoA acyltransferase: fadA, fadI.

## Other genes on the map
- fdx (XBJ1_3023): [2FE-2S] ferredoxin, electron carrier protein, believed to be involved in assembly of Fe-S clusters [K04755]

## Modules complete in this genome
- Pentose phosphate pathway (Pentose phosphate cycle) (M00004)
- Pentose phosphate pathway, oxidative phase, glucose-6P => ribulose-5P (M00006)
- Pentose phosphate pathway, non-oxidative phase, fructose-6P => ribose-5P (M00007)
- Assimilatory sulfate reduction, sulfate => H2S (M00176)
- Homoprotocatechuate degradation, homoprotocatechuate => 2-oxohept-3-enedioate (M00533)
- Phosphate acetyltransferase-acetate kinase pathway, acetyl-CoA => acetate (M00579)
- CAM (Crassulacean acid metabolism), dark (M00168)
- Phenylacetate degradation, phenylaxetate => acetyl-CoA/succinyl-CoA (M00878)
- Methylcitrate cycle (M00982)
